A KEGG organism pathway
Organism: Bordetella bronchiseptica RB50 (Prokaryotes > Bacteria > Betaproteobacteria > Bordetella)
Projected from a reference pathway through KEGG orthologs, so not all of it need apply to this organism.

Reaction sequence 1:
1. UDP => dUDP. dUDP + Thioredoxin disulfide + H2O <=> Thioredoxin + UDP (R02018, EC 1.17.4.1). Catalysed by ribonucleoside-diphosphate reductase alpha chain: nrdA (BB4376); ribonucleoside-diphosphate reductase beta chain: nrdB (BB4377).
2. dUDP <=> dUTP. ATP + dUDP <=> ADP + dUTP (R02331, EC 2.7.4.6). Catalysed by nucleoside-diphosphate kinase: ndk (BB3179).
3. dUTP => dUMP. dUTP + H2O <=> dUMP + Diphosphate (R02100, EC 3.6.1.23). Catalysed by dUTP diphosphatase: dut (BB2164).
4. dUMP => dTMP. dUMP + 5,10-Methylenetetrahydrofolate <=> Dihydrofolate + dTMP (R02101, EC 2.1.1.45). Catalysed by thymidylate synthase: BB0872.
5. dTMP => dTDP. ATP + dTMP <=> ADP + dTDP (R02094, EC 2.7.4.9). Catalysed by dTMP kinase: tmk (BB2637).
6. dTDP <=> dTTP. ATP + dTDP <=> ADP + dTTP (R02093, EC 2.7.4.6). Catalysed by nucleoside-diphosphate kinase: ndk.

Reaction sequence 2:
1. UMP <=> UDP. ATP + UMP <=> ADP + UDP (R00158, EC 2.7.4.22). Catalysed by uridylate kinase: pyrH (BB2607).
2. UDP <=> UTP. ATP + UDP <=> ADP + UTP (R00156, EC 2.7.4.6). Catalysed by nucleoside-diphosphate kinase: ndk.
3. UTP => CTP. ATP + UTP + Ammonia <=> ADP + Orthophosphate + CTP (R00571, EC 6.3.4.2). Catalysed by CTP synthase: pyrG (BB3706). Alternatively: ATP + UTP + L-Glutamine + H2O <=> ADP + Orthophosphate + CTP + L-Glutamate (R00573, EC 6.3.4.2). Catalysed by CTP synthase: pyrG.
4. CTP <=> CDP. ATP + CDP <=> ADP + CTP (R00570, EC 2.7.4.6). Catalysed by nucleoside-diphosphate kinase: ndk.

Reaction sequence 3:
1. ADP => dADP. dADP + Thioredoxin disulfide + H2O <=> Thioredoxin + ADP (R02017, EC 1.17.4.1). Catalysed by ribonucleoside-diphosphate reductase alpha chain: nrdA; ribonucleoside-diphosphate reductase beta chain: nrdB.
2. dADP => dATP. ATP + dADP <=> ADP + dATP (R01137, EC 2.7.4.6). Catalysed by nucleoside-diphosphate kinase: ndk.
3. New starting compound: GDP => dGDP. dGDP + Thioredoxin disulfide + H2O <=> GDP + Thioredoxin (R02019, EC 1.17.4.1). Catalysed by ribonucleoside-diphosphate reductase alpha chain: nrdA; ribonucleoside-diphosphate reductase beta chain: nrdB.
4. dGDP => dGTP. ATP + dGDP <=> ADP + dGTP (R01857, EC 2.7.4.6). Catalysed by nucleoside-diphosphate kinase: ndk.
5. New starting compound: CDP => dCDP. dCDP + Thioredoxin disulfide + H2O <=> Thioredoxin + CDP (R02024, EC 1.17.4.1). Catalysed by ribonucleoside-diphosphate reductase alpha chain: nrdA; ribonucleoside-diphosphate reductase beta chain: nrdB.
6. dCDP <=> dCTP. ATP + dCDP <=> ADP + dCTP (R02326, EC 2.7.4.6). Catalysed by nucleoside-diphosphate kinase: ndk.
7. New starting compound: UDP => dUDP. Reaction R02018 (nrdA, nrdB), as in step 1 of reaction sequence 1.
8. dUDP <=> dUTP. Reaction R02331 (ndk), as in step 2 of reaction sequence 1.

Reaction sequence 4:
1. L-Glutamine => Carbamoyl phosphate. 2 ATP + L-Glutamine + HCO3- + H2O <=> 2 ADP + Orthophosphate + L-Glutamate + Carbamoyl phosphate (R00575, EC 6.3.5.5). Catalysed by carbamoyl-phosphate synthase large subunit: BB0126, carB (BB1447); carbamoyl-phosphate synthase small subunit: carA (BB1446).
2. Carbamoyl phosphate => N-Carbamoyl-L-aspartate. Carbamoyl phosphate + L-Aspartate <=> Orthophosphate + N-Carbamoyl-L-aspartate (R01397, EC 2.1.3.2). Catalysed by aspartate carbamoyltransferase catalytic subunit: pyrB (BB2060), pyrB (BB4403).
3. N-Carbamoyl-L-aspartate <=> (S)-Dihydroorotate. (S)-Dihydroorotate + H2O <=> N-Carbamoyl-L-aspartate (R01993, EC 3.5.2.3). Catalysed by dihydroorotase: pyrC (BB4208), pyrC (BB4402).
4. (S)-Dihydroorotate <=> Orotate. (S)-Dihydroorotate + Quinone <=> Orotate + Hydroquinone (R01868, EC 1.3.5.2). Catalysed by dihydroorotate dehydrogenase: pyrD (BB3975).
5. Orotate + 5-Phospho-alpha-D-ribose 1-diphosphate <=> Orotidine 5'-phosphate. Orotidine 5'-phosphate + Diphosphate <=> Orotate + 5-Phospho-alpha-D-ribose 1-diphosphate (R01870, EC 2.4.2.10). Catalysed by orotate phosphoribosyltransferase: pyrE (BB4533).
6. Orotidine 5'-phosphate => UMP. Orotidine 5'-phosphate <=> UMP + CO2 (R00965, EC 4.1.1.23). Catalysed by orotidine-5'-phosphate decarboxylase: pyrF (BB0957).

Reaction sequence 5 (genes listed for only part of it):
1. Uracil <=> 5,6-Dihydrouracil. Reaction R00978 or R00977. No gene is listed for this step.
2. 5,6-Dihydrouracil <=> 3-Ureidopropionate. 5,6-Dihydrouracil + H2O <=> 3-Ureidopropionate (R02269, EC 3.5.2.2). Catalysed by dihydropyrimidinase: BB1343.
3. 3-Ureidopropionate => beta-Alanine. 3-Ureidopropionate + H2O <=> beta-Alanine + CO2 + Ammonia (R00905, EC 3.5.1.6). Catalysed by beta-ureidopropionase / N-carbamoyl-L-amino-acid hydrolase: amaB (BB0693), BB1530, BB1877, amaB (BB2432), amaB (BB2648), BB4730.
4. New starting compound: Thymine <=> (R)-5,6-Dihydrothymine. Reaction R01415 or R11026. No gene is listed for this step.
5. (R)-5,6-Dihydrothymine <=> (R)-3-Ureidoisobutyrate. (R)-5,6-Dihydrothymine + H2O <=> (R)-3-Ureidoisobutyrate (R03055, EC 3.5.2.2). Catalysed by dihydropyrimidinase: BB1343.
6. (R)-3-Ureidoisobutyrate => (R)-3-Amino-2-methylpropanoate. (R)-3-Ureidoisobutyrate + H2O <=> (R)-3-Amino-2-methylpropanoate + CO2 + Ammonia (R04666, EC 3.5.1.6). Catalysed by beta-ureidopropionase / N-carbamoyl-L-amino-acid hydrolase: amaB, BB1530, BB1877, BB4730.

Reaction sequence 6 (genes listed for only part of it):
1. Uracil => (Z)-3-Ureidoacrylate peracid. Reaction R09936. No gene is listed for this step.
2. (Z)-3-Ureidoacrylate peracid => (Z)-3-Peroxyaminoacrylate. (Z)-3-Ureidoacrylate peracid + H2O <=> (Z)-3-Peroxyaminoacrylate + Carbamate (R09947, EC 3.5.1.110). Catalysed by ureidoacrylate peracid hydrolase: BB0716, BB4365.
3. (Z)-3-Peroxyaminoacrylate <=> Aminoacrylate (R09982). Catalysed by aminoacrylate peracid reductase: BB1760.
4. Aminoacrylate => 3-Oxopropanoate. Aminoacrylate + H2O <=> 3-Oxopropanoate + Ammonia (R09983, EC 3.5.1.-). Catalysed by aminoacrylate hydrolase: bioH (BB1746).
5. 3-Oxopropanoate => 3-Hydroxypropanoate. 3-Hydroxypropanoate + NADP+ <=> 3-Oxopropanoate + NADPH + H+ (R09289, EC 1.1.1.-). Catalysed by 3-hydroxypropanoate dehydrogenase: BB3252.

Further reactions:
* Uracil => UMP. UMP + Diphosphate <=> Uracil + 5-Phospho-alpha-D-ribose 1-diphosphate (R00966, EC 2.4.2.9). Catalysed by uracil phosphoribosyltransferase: upp (BB1365).
* UMP => Uridine. UMP + H2O <=> Uridine + Orthophosphate (R00963, EC 3.1.3.5). Catalysed by 5'-nucleotidase: BB0433; 5'/3'-nucleotidase: surE (BB3020).
* dUMP => dUDP. ATP + dUMP <=> ADP + dUDP (R02098, EC 2.7.4.9). Catalysed by dTMP kinase: tmk.
* dUMP => Deoxyuridine. dUMP + H2O <=> Deoxyuridine + Orthophosphate (R02102, EC 3.1.3.5). Catalysed by 5'-nucleotidase: BB0433; 5'/3'-nucleotidase: surE.
* dTMP => Thymidine. dTMP + H2O <=> Thymidine + Orthophosphate (R01569, EC 3.1.3.5). Catalysed by 5'-nucleotidase: BB0433; 5'/3'-nucleotidase: surE.
* dTTP => dTMP. dTTP + H2O <=> dTMP + Diphosphate (R11323, EC 3.6.1.-). Catalysed by nucleoside triphosphate pyrophosphatase: BB1865.
* Ureidoacrylate => Aminoacrylate + Carbamate. Ureidoacrylate + H2O <=> Aminoacrylate + Carbamate (R09980, EC 3.5.1.110). Catalysed by ureidoacrylate peracid hydrolase: BB0716, BB4365.
* UTP => UMP. UTP + H2O <=> UMP + Diphosphate (R00662, EC 3.6.1.-). Catalysed by nucleoside triphosphate pyrophosphatase: BB1865.
* CTP => CMP. CTP + H2O <=> CMP + Diphosphate (R00515, EC 3.6.1.-). Catalysed by nucleoside triphosphate pyrophosphatase: BB1865.
* CMP => Cytidine. CMP + H2O <=> Cytidine + Orthophosphate (R00511, EC 3.1.3.5). Catalysed by 5'-nucleotidase: BB0433; 5'/3'-nucleotidase: surE.
* CMP <=> CDP. ATP + CMP <=> ADP + CDP (R00512, EC 2.7.4.25). Catalysed by CMP/dCMP kinase: cmk (BB3468).
* dCMP => Deoxycytidine. dCMP + H2O <=> Deoxycytidine + Orthophosphate (R01664, EC 3.1.3.5). Catalysed by 5'-nucleotidase: BB0433; 5'/3'-nucleotidase: surE.
* dCMP <=> dCDP. ATP + dCMP <=> ADP + dCDP (R01665, EC 2.7.4.25). Catalysed by CMP/dCMP kinase: cmk.
* 2'-Deoxy-5-hydroxymethylcytidine-5'-diphosphate => 2'-Deoxy-5-hydroxymethylcytidine-5'-triphosphate. 2'-Deoxy-5-hydroxymethylcytidine-5'-diphosphate + ATP <=> 2'-Deoxy-5-hydroxymethylcytidine-5'-triphosphate + ADP (R00139, EC 2.7.4.6). Catalysed by nucleoside-diphosphate kinase: ndk.
* dCTP => dUTP. dCTP + H2O <=> dUTP + Ammonia (R02325, EC 3.5.4.13). Catalysed by dCTP deaminase: dcd (BB0845).
* 3'-UMP => Uridine. 3'-UMP + H2O <=> Uridine + Orthophosphate (R01877, EC 3.1.3.6). Catalysed by 5'/3'-nucleotidase: surE.
* 3'-CMP => Cytidine. 3'-CMP + H2O <=> Cytidine + Orthophosphate (R02370, EC 3.1.3.6). Catalysed by 5'/3'-nucleotidase: surE.

The pathway described above: Pyrimidine metabolism - Bordetella bronchiseptica RB50
KEGG pathway bbr00240
Class: Metabolism > Nucleotide metabolism

Modules complete in this genome:
* Pyrimidine ribonucleotide biosynthesis, UMP => UDP/UTP,CDP/CTP (M00052)
* Deoxyribonucleotide biosynthesis, ADP/GDP/CDP/UDP => dATP/dGTP/dCTP/dUTP (M00053)
* Pyrimidine deoxyribonucleotide biosynthesis, UDP => dTTP (M00938)
